Glutathione metabolism in Serratia liquefaciens
Subsystem of Serratia_liquefaciens_S38_bc38_testmultiplegenomes (TheMEMOLab/SalmonMicrobialGenomeAtlas_SMGA), a genome-scale metabolic model of Serratia liquefaciens. It holds 6 reactions and 15 genes.
The model file names no subsystems; reactions are grouped by the subsystem or pathway that their identifiers have in BiGG, VMH, KEGG or MetaCyc, so a group may be only a fragment of its pathway.

- Nicotinamide adenine dinucleotide phosphate + 2 Reduced glutathione ⇌ H+ + Nicotinamide adenine dinucleotide phosphate - reduced + Oxidized glutathione in the cytosol. glutathione NADP plus oxidoreductase (EC 1.6.4.2, 1.8.1.7), encoded by Serratia_liquefaciens_S38_bc38__testmultiplegenomes.RAST.CDS.3226.
- Hydrogen peroxide + 2 Reduced glutathione → 2 H2O + Oxidized glutathione in the cytosol. glutathione hydrogen peroxide oxidoreductase (EC 1.11.1.9), encoded by Serratia_liquefaciens_S38_bc38__testmultiplegenomes.RAST.CDS.748 or Serratia_liquefaciens_S38_bc38__testmultiplegenomes.RAST.CDS.728.
- H2O + Reduced glutathione ⇌ L-Glutamate + Cys Gly in the cytosol. glutathione gamma glutamylaminopeptidase (EC 2.3.2.2, 3.4.19.13), encoded by Serratia_liquefaciens_S38_bc38__testmultiplegenomes.RAST.CDS.2158 or Serratia_liquefaciens_S38_bc38__testmultiplegenomes.RAST.CDS.398 or Serratia_liquefaciens_S38_bc38__testmultiplegenomes.RAST.CDS.2031.
- H2O + Cys Gly ⇌ Glycine + L-Cysteine in the cytosol. L cysteinylglycine dipeptidase (EC 3.4.11.1, 3.4.11.2, 3.4.11.23), encoded by (Serratia_liquefaciens_S38_bc38__testmultiplegenomes.RAST.CDS.1658 or Serratia_liquefaciens_S38_bc38__testmultiplegenomes.RAST.CDS.4067) or Serratia_liquefaciens_S38_bc38__testmultiplegenomes.RAST.CDS.1448 or Serratia_liquefaciens_S38_bc38__testmultiplegenomes.RAST.CDS.1262 or (Serratia_liquefaciens_S38_bc38__testmultiplegenomes.RAST.CDS.2535 or Serratia_liquefaciens_S38_bc38__testmultiplegenomes.RAST.CDS.5096) or Serratia_liquefaciens_S38_bc38__testmultiplegenomes.RAST.CDS.1448 or Serratia_liquefaciens_S38_bc38__testmultiplegenomes.RAST.CDS.4230.
- ATP + L-Glutamate + L-Cysteine → H+ + ADP + Phosphate + Gamma-L-Glutamyl-L-cysteine in the cytosol. L glutamate L cysteine gamma ligase ADP forming (EC 6.3.2.2), encoded by Serratia_liquefaciens_S38_bc38__testmultiplegenomes.RAST.CDS.2221.
- ATP + Glycine + Gamma-L-Glutamyl-L-cysteine → H+ + ADP + Phosphate + Reduced glutathione in the cytosol. gamma L glutamyl L cysteine glycine ligase ADP forming (EC 6.3.2.3), encoded by Serratia_liquefaciens_S38_bc38__testmultiplegenomes.RAST.CDS.3823.